Cardiolipin Biosynthesis CL(a-13:0/i-17:0/a-13:0/i-22:0) (SMP0046902, PW047808)

Organism: Homo sapiens
Category: Disease

Description:
Cardiolipin (CL) is an important component of the inner mitochondrial membrane where it constitutes about 20% of the total lipid composition. It is essential for the optimal function of numerous enzymes that are involved in mitochondrial energy metabolism. (Wikipedia) Cardiolipin biosynthesis occurs mainly in the mitochondria, but there also exists an alternative synthesis route for CDP-diacylglycerol that takes place in the endoplasmic reticulum. This second route may supplement this pathway. All membrane-localized enzymes are coloured dark green in the image. First, dihydroxyacetone phosphate (or glycerone phosphate) from glycolysis is used by the cytosolic enzyme glycerol-3-phosphate dehydrogenase [NAD(+)] to synthesize sn-glycerol 3-phosphate. Second, the mitochondrial outer membrane enzyme glycerol-3-phosphate acyltransferase esterifies an acyl-group to the sn-1 position of sn-glycerol 3-phosphate to form 1-acyl-sn-glycerol 3-phosphate (lysophosphatidic acid or LPA). Third, the enzyme 1-acyl-sn-glycerol-3-phosphate acyltransferase converts LPA into phosphatidic acid (PA or 1,2-diacyl-sn-glycerol 3-phosphate) by esterifying an acyl-group to the sn-2 position of the glycerol backbone. PA is then transferred to the inner mitochondrial membrane to continue cardiolipin synthesis. Fourth, magnesium-dependent phosphatidate cytidylyltransferase catalyzes the conversion of PA into CDP-diacylglycerol. Fifth, CDP-diacylglycerol--glycerol-3-phosphate 3-phosphatidyltransferase synthesizes phosphatidylglycerophosphate (PGP). Sixth, phosphatidylglycerophosphatase and protein-tyrosine phosphatase dephosphorylates PGP to form phosphatidylglycerol (PG). Last, cardiolipin synthase catalyzes the synthesis of cardiolipin by transferring a phosphatidyl group from a second CDP-diacylglycerol to PG. It requires a divalent metal cation cofactor. Newly synthesized cardiolipins undergo remodeling, a process carried out by the enzyme tafazzin. A mutated tafazzin gene disrupts this post-synthetic remodeling and causes Barth syndrome (BTHS), an X-linked human disease (PMID: 16973164). BTHS patients seem to lack acyl specificity and consequently, many potential cardiolipin species can exist (PMID: 16226238).

Steps:
1. NADH + Dihydroxyacetone phosphate + Hydrogen Ion => NAD + Glycerol 3-phosphate; catalysed by Glycerol-3-phosphate dehydrogenase [NAD(+)], cytoplasmic (GPD1)
2. Anteisotridecanoyl-CoA + Glycerol 3-phosphate => Coenzyme A + LPA(a-13:0/0:0); catalysed by Glycerol-3-phosphate acyltransferase 1, mitochondrial (GPAM)
3. Isoheptadecanoyl-CoA + LPA(a-13:0/0:0) => Coenzyme A + PA(a-13:0/i-17:0); catalysed by 1-acyl-sn-glycerol-3-phosphate acyltransferase epsilon (AGPAT5)
4. Cytidine triphosphate + PA(a-13:0/i-17:0) => CDP-DG(a-13:0/i-17:0) + Pyrophosphate; catalysed by Phosphatidate cytidylyltransferase 2 (CDS2); EC 2.7.7.41
5. CDP-DG(a-13:0/i-17:0) + Glycerol 3-phosphate => Cytidine monophosphate + PGP(a-13:0/i-17:0); catalysed by CDP-diacylglycerol--glycerol-3-phosphate 3-phosphatidyltransferase, mitochondrial (PGS1); EC 2.7.8.5
6. Water + PGP(a-13:0/i-17:0) => Phosphate + PG(a-13:0/i-17:0); catalysed by Phosphatidylglycerophosphatase and protein-tyrosine phosphatase 1 (PTPMT1)
7. CDP-DG(a-13:0/i-22:0) + PG(a-13:0/i-17:0) => Cytidine monophosphate + CL(a-13:0/i-17:0/a-13:0/i-22:0); catalysed by Cardiolipin synthase (CRLS1)

Linked pathways:
Glycolysis via Dihydroxyacetone phosphate

Proteins:
Phosphatidate cytidylyltransferase 2 (CDS2, O95674); Cardiolipin synthase (CRLS1, Q9UJA2); CDP-diacylglycerol--glycerol-3-phosphate 3-phosphatidyltransferase, mitochondrial (PGS1, Q32NB8); Glycerol-3-phosphate acyltransferase 1, mitochondrial (GPAM, Q9HCL2); Glycerol-3-phosphate dehydrogenase [NAD(+)], cytoplasmic (GPD1, P21695); Phosphatidylglycerophosphatase and protein-tyrosine phosphatase 1 (PTPMT1, Q8WUK0); 1-acyl-sn-glycerol-3-phosphate acyltransferase epsilon (AGPAT5, Q9NUQ2)

Metabolites:
Anteisotridecanoyl-CoA; CDP-DG(a-13:0/i-17:0); CDP-DG(a-13:0/i-22:0); CL(a-13:0/i-17:0/a-13:0/i-22:0); Coenzyme A; Cytidine monophosphate; Cytidine triphosphate; Dihydroxyacetone phosphate; Glycerol 3-phosphate; Hydrogen Ion; Isoheptadecanoyl-CoA; LPA(a-13:0/0:0); NAD; NADH; PA(a-13:0/i-17:0); PG(a-13:0/i-17:0); PGP(a-13:0/i-17:0); Phosphate; Pyrophosphate; Water

References:
PMID 16678169, PMID 21173190, PMID 22409430, PMID 18238778, PMID 16460752, PMID 24549054, PMID 7772607, PMID 14702039, PMID 17974005